AGORA2 Acinetobacter baumannii NIPH 190: Glutamate metabolism
Organism: Acinetobacter baumannii NIPH 190
10 reactions and 13 genes.

reaction | equation | compartment | EC | gene rule | PMID
glutamate racemase | D-Glutamate <=> L-glutamate | cytosol | 5.1.1.3 | 1217640.3.3281.peg or 1217640.3.88.peg or 1217640.3.97.peg | -
L-Alanine Transaminase | 2-Oxoglutarate + L-alanine <=> L-glutamate + Pyruvate | cytosol | 2.6.1.2 | 1217640.3.2192.peg | -
Glutamine Synthetase | ATP + L-glutamate + Ammonium => ADP + L-glutamine + H+ + phosphate | cytosol | 6.3.1.2 | 1217640.3.1196_18.peg | -
glutaminase | L-glutamine + H2O => L-glutamate + Ammonium | cytosol | 1.4.1.13, 1.4.7.1, 3.5.1.2, 3.5.1.38, 4.3.3.6, 6.3.4.2, 6.3.5.2, 6.3.5.4, 6.3.5.5 | 1217640.3.2722.peg | -
glutamate dehydrogenase (NADP) | L-glutamate + H2O + NADP+ <=> 2-Oxoglutarate + H+ + NADPH + Ammonium | cytosol | 1.4.1.4 | 1217640.3.2647_8.peg | -
4-aminobutyrate transaminase | 4-Aminobutanoate + 2-Oxoglutarate => L-glutamate + Succinic semialdehyde | cytosol | 2.6.1.19 | F962_RS06435 | -
L-Glutamate:NADP+ oxidoreductase (transaminating) | 2 L-glutamate + NADP+ <=> 2-Oxoglutarate + L-glutamine + H+ + NADPH | cytosol | 1.4.1.13 | F962_RS06955 and F962_RS06960 | -
glutamate synthase (NADH2) | 2-Oxoglutarate + L-glutamine + H+ + NADH => 2 L-glutamate + NAD+ | cytosol | 1.4.1.13 | 1217640.3.314_1.peg or 1217640.3.315_2.peg | -
1-pyrroline-5-carboxylate dehydrogenase | 1-Pyrroline-5-carboxylate + 2 H2O + NAD+ => L-glutamate + H+ + NADH | cytosol | 1.5.1.12 | F962_RS15620 | -
1-pyrroline-5-carboxylate dehydrogenase | L-Glutamate 5-semialdehyde + H2O + NAD+ => L-glutamate + 2 H+ + NADH | cytosol | 1.5.1.12 | F962_RS15620 | -

Genes: F962_RS06435, 1217640.3.2192.peg, 1217640.3.1196_18.peg, 1217640.3.2647_8.peg, 1217640.3.2722.peg, F962_RS06955, F962_RS06960, 1217640.3.3281.peg, 1217640.3.88.peg, 1217640.3.97.peg, 1217640.3.314_1.peg, 1217640.3.315_2.peg, F962_RS15620